Achromobacter xylosoxidans GCA_001299235.1 (cristalzucsd/Achromobacter_xylosoxidans): Threonine and Lysine Metabolism
Organism: Achromobacter xylosoxidans
19 reactions and 23 genes.
The model file names no subsystems; reactions are grouped by the subsystem or pathway that their identifiers have in BiGG, VMH, KEGG or MetaCyc, so a group may be only a fragment of its pathway.

reaction | equation | compartment | EC | gene rule | PMID
SDPDS: Succinyl-diaminopimelate desuccinylase | N-Succinyl-LL-2,6-diaminoheptanedioate + H2O → LL-2,6-Diaminoheptanedioate + Succinate | cytoplasm | 3.5.1.18 | G_CUI41157__46__1 | -
DAPE: Diaminopimelate epimerase | LL-2,6-Diaminoheptanedioate ⇌ Meso-2,6-Diaminoheptanedioate | cytoplasm | 5.1.1.7 | G_CUJ16647__46__1 | -
DAPDC: Diaminopimelate decarboxylase | H+ + Meso-2,6-Diaminoheptanedioate → L-Lysine + CO2 | cytoplasm | 4.1.1.20 | G_CUI38934__46__1 or G_CUJ14235__46__1 | -
LYSDC: Lysine decarboxylase | H+ + L-Lysine → 1,5-Diaminopentane + CO2 | cytoplasm | 4.1.1.18 | G_CUI82617__46__1 | -
LYSAM: Lysine 2,3-aminomutase | L-Lysine ⇌ (3S)-3,6-Diaminohexanoate | cytoplasm | 5.4.3.2 | G_CUI58558__46__1 | -
ASPK: Aspartate kinase | L-Aspartate + ATP ⇌ ADP + 4-Phospho-L-aspartate | cytoplasm | 2.7.2.4 | G_CUJ70739__46__1 | -
ASAD: Aspartate-semialdehyde dehydrogenase | L-Aspartate 4-semialdehyde + Phosphate + NADP+ ⇌ H+ + NADPH + 4-Phospho-L-aspartate | cytoplasm | 1.2.1.11 | G_CUJ39930__46__1 | -
HSDy: Homoserine dehydrogenase (NADPH) | L-Homoserine + NADP+ ⇌ H+ + L-Aspartate 4-semialdehyde + NADPH | cytoplasm | 1.1.1.3 | G_CUJ36047__46__1 or G_CUJ23044__46__1 | -
DHDPS: Dihydrodipicolinate synthase | L-Aspartate 4-semialdehyde + Pyruvate → H+ + 2 H2O + 2,3-Dihydrodipicolinate | cytoplasm | - | G_CUJ65857__46__1 | -
DHDPRy: Dihydrodipicolinate reductase (NADPH) | H+ + NADPH + 2,3-Dihydrodipicolinate → NADP+ + 2,3,4,5-Tetrahydrodipicolinate | cytoplasm | 1.3.1.26 | G_CUJ59777__46__1 | -
THDPS: Tetrahydrodipicolinate succinylase | H2O + 2,3,4,5-Tetrahydrodipicolinate + Succinyl-CoA → N-Succinyl-2-L-amino-6-oxoheptanedioate + CoA | cytoplasm | 2.3.1.117 | G_CUJ63682__46__1 or G_CUI41187__46__1 | -
SDPTA: Succinyldiaminopimelate transaminase | 2-Oxoglutarate + N-Succinyl-LL-2,6-diaminoheptanedioate ⇌ L-Glutamate + N-Succinyl-2-L-amino-6-oxoheptanedioate | cytoplasm | 2.6.1.17 | G_CUI41217__46__1 | -
THRA2: L-allo-Threonine Aldolase | L-Allo-threonine → Glycine + Acetaldehyde | cytoplasm | - | G_CUJ53452__46__1 or G_CUJ74198__46__1 | -
HSK: Homoserine kinase | L-Homoserine + ATP → H+ + ADP + O-Phospho-L-homoserine | cytoplasm | 2.7.1.39 | G_CUJ69012__46__1 | -
THRS: Threonine synthase | H2O + O-Phospho-L-homoserine → L-Threonine + Phosphate | cytoplasm | 4.2.3.1 | G_CUJ36068__46__1 | -
THRA: Threonine aldolase | L-Threonine → Glycine + Acetaldehyde | cytoplasm | 4.1.2.5, 4.1.2.48 | G_CUJ11629__46__1 or G_CUJ63755__46__1 or G_CUJ74198__46__1 | -
ATHRDHr: L-allo-threonine dehydrogenase | NADP+ + L-Allo-threonine ⇌ H+ + L-2-Amino-3-oxobutanoate + NADPH | cytoplasm | 1.1.1.381 | G_CUJ63718__46__1 | -
AOBUTDs: L-2-amino-3-oxobutanoate decarboxylation (spontaneous) | H+ + L-2-Amino-3-oxobutanoate → Aminoacetone + CO2 | cytoplasm | 1.1.1.381 | none (spontaneous) | -
APPLDHr: Aminopropanol dehydrogenase reversible | H+ + Aminoacetone + NADH ⇌ NAD+ + 1-Aminopropan-2-ol | cytoplasm | 2.3.1.37, 1.1.1.75 | G_CUI28672__46__1 | -

Genes: G_CUI41157__46__1, G_CUJ16647__46__1, G_CUJ36068__46__1, G_CUJ65857__46__1, G_CUJ70739__46__1, G_CUJ39930__46__1, G_CUI38934__46__1, G_CUJ14235__46__1, G_CUJ36047__46__1, G_CUJ23044__46__1, G_CUI82617__46__1, G_CUJ63682__46__1, G_CUI41187__46__1, G_CUJ53452__46__1, G_CUJ74198__46__1, G_CUJ11629__46__1, G_CUJ63755__46__1, G_CUI41217__46__1, G_CUJ59777__46__1, G_CUI58558__46__1, G_CUI28672__46__1, G_CUJ69012__46__1, G_CUJ63718__46__1